One subsystem of output_pathwaytools_UTI89 (PaulineGHG/aucomana), a genome-scale metabolic model of an organism or community that the file does not name: 7 reactions and 19 genes.

1. fumarate hydratase class I, anaerobic
   (S)-malate <=> H2O + fumarate  (cytosol)
   Genes: (UTI89_C1799) or (UTI89_C4715) or (UTI89_C1800)

2. aromatic amino acid transport protein AroP
   an electron-transfer quinone + succinate <=> an electron-transfer quinol + fumarate  (cytosol)
   Genes: (UTI89_C4753) or (UTI89_C0120) or (UTI89_C4751) or (UTI89_C0718) or (UTI89_C0719) or (UTI89_C0720) or (UTI89_C4752) or (UTI89_C0717)

3. malate dehydrogenase
   an electron-transfer quinone + (S)-malate <=> an electron-transfer quinol + oxaloacetate  (cytosol)
   Genes: UTI89_C2490

4. putative citrate synthase
   acetyl-CoA + H2O + oxaloacetate => citrate + CoA + H+  (cytosol)
   Genes: (UTI89_C0716) or (UTI89_C0364) or (UTI89_C0715)

5. aconitate hydratase 2
   citrate <=> cis-aconitate + H2O  (cytosol)
   Genes: (UTI89_C0131) or (UTI89_C1547) or (UTI89_C0769)

6. cis-aconitate hydratase
   cis-aconitate + H2O <=> D-threo-isocitrate  (cytosol)
   Genes: (UTI89_C0131) or (UTI89_C1547) or (UTI89_C0769)

7. NADP Isocitrate dehydrogenase
   D-threo-isocitrate + NADP+ <=> 2-oxoglutarate + CO2 + NADPH  (cytosol)
   Genes: UTI89_C1266

Subsystem: TCA cycle VII (acetate-producers)